Glyoxylate and dicarboxylate metabolism - Bdellovibrio sp. NC01
KEGG pathway bdc00630
Organism: Bdellovibrio sp. NC01 (Prokaryotes > Bacteria > Bdellovibrionota > Bdellovibrio)
The steps and any description are KEGG's general ones. This genome's genes are matched to them by orthology.
Class: Metabolism > Carbohydrate metabolism

Glyoxylate cycle (module M00012, complete in this genome):
1. Acetyl-CoA + Oxaloacetate <=> Citrate. Citrate + CoA <=> Acetyl-CoA + H2O + Oxaloacetate (R00351, EC 2.3.3.1, 2.3.3.5). Catalysed by citrate synthase: DOE51_02840; 2-methylcitrate synthase: DOE51_12490.
2. Citrate <=> cis-Aconitate. Citrate <=> cis-Aconitate + H2O (R01325, EC 4.2.1.3). Catalysed by aconitate hydratase A / 2-methylisocitrate dehydratase: DOE51_13725, acnA (DOE51_15800).
3. cis-Aconitate <=> Isocitrate. Isocitrate <=> cis-Aconitate + H2O (R01900, EC 4.2.1.3). Catalysed by aconitate hydratase A / 2-methylisocitrate dehydratase: DOE51_13725, acnA.
4. Isocitrate => Glyoxylate. Isocitrate <=> Succinate + Glyoxylate (R00479, EC 4.1.3.1). Catalysed by isocitrate/methylisocitrate lyase: DOE51_00435.
5. Acetyl-CoA + Glyoxylate <=> (S)-Malate. (S)-Malate + CoA <=> Acetyl-CoA + H2O + Glyoxylate (R00472, EC 2.3.3.9). Catalysed by malate synthase: DOE51_00430.
6. (S)-Malate <=> Oxaloacetate. (S)-Malate + NAD+ <=> Oxaloacetate + NADH + H+ (R00342, EC 1.1.1.37). Catalysed by malate dehydrogenase: mdh (DOE51_18700).

Further reactions:
* Acetyl-CoA => Acetoacetyl-CoA. 2 Acetyl-CoA <=> CoA + Acetoacetyl-CoA (R00238, EC 2.3.1.9). Catalysed by acetyl-CoA C-acetyltransferase: DOE51_03775, DOE51_09885.
* Propanoyl-CoA => (S)-Methylmalonyl-CoA. ATP + Propanoyl-CoA + HCO3- <=> ADP + Orthophosphate + (S)-Methylmalonyl-CoA (R01859, EC 6.4.1.3). Catalysed by propionyl-CoA carboxylase beta subunit: DOE51_18920.
* 2-Phosphoglycolate => Glycolate. 2-Phosphoglycolate + H2O <=> Glycolate + Orthophosphate (R01334, EC 3.1.3.18). Catalysed by phosphoglycolate phosphatase: DOE51_01980.
* Hydrogen peroxide => Oxygen. 2 Hydrogen peroxide <=> Oxygen + 2 H2O (R00009, EC 1.11.1.6). Catalysed by catalase: DOE51_10510, DOE51_18740.
* Glycine => L-Serine. 5,10-Methylenetetrahydrofolate + Glycine + H2O <=> Tetrahydrofolate + L-Serine (R00945, EC 2.1.2.1). Catalysed by glycine hydroxymethyltransferase: glyA (DOE51_09520).
* Glycine => Ammonia. Glycine + Tetrahydrofolate + NAD+ <=> 5,10-Methylenetetrahydrofolate + Ammonia + CO2 + NADH + H+ (R01221, EC 1.4.1.27). Catalysed by glycine cleavage system P protein (glycine dehydrogenase): gcvP (DOE51_03470); dihydrolipoyl dehydrogenase: lpdA (DOE51_03785), lpdA (DOE51_13505); glycine cleavage system T protein (aminomethyltransferase): gcvT (DOE51_03435); glycine cleavage system H protein: DOE51_01195, gcvH (DOE51_03430).
* L-Glutamate => L-Glutamine. ATP + L-Glutamate + Ammonia <=> ADP + Orthophosphate + L-Glutamine (R00253, EC 6.3.1.2). Catalysed by glutamine synthetase: glnA (DOE51_01200).
* Acetate => Acetyl-CoA. ATP + Acetate + CoA <=> AMP + Diphosphate + Acetyl-CoA (R00235, EC 6.2.1.1). Catalysed by acetyl-CoA synthetase: DOE51_02585, acs (DOE51_05890).

Modules complete in this genome:
* Glyoxylate cycle (M00012)
* Glycine cleavage system (M00621)
